Propanoate metabolism in Escherichia coli C 34666
Subsystem of AGORA2 Escherichia coli C 34666, a genome-scale metabolic model of Escherichia coli C 34666, version 2.01. It holds 17 reactions and 34 genes.

1. 2-Hydroxybutyrate:NAD+ Oxidoreductase, EC 1.1.1.27
   2-Hydroxybutyrate + Nicotinamide adenine dinucleotide <-> 2-Oxobutanoate + proton + Nicotinamide adenine dinucleotide - reduced  (cytosol)
   Genes: ECC34666_RS04265

2. 2-Oxobutanoate formate lyase, EC 2.3.1.54
   2-Oxobutanoate + Coenzyme A -> Formate + Propanoyl-CoA  (cytosol)
   Genes: (ECC34666_RS30570 or ECC34666_RS02560 or ECC34666_RS06850 or ECC34666_RS19040 or ECC34666_RS18510) or (ECC34666_RS06850 or ECC34666_RS30570)

3. 2-Methylcitrate Synthase, EC 2.3.3.5
   Water + Oxaloacetate + Propanoyl-CoA -> 2-methylcitrate(3-) + Coenzyme A + proton  (cytosol)
   Genes: (ECC34666_RS21435 or WP_001285909.1) or ECC34666_RS02270

4. 2-methylcitrate dehydratase, EC 4.2.1.79
   2-methylcitrate(3-) -> (Z)-but-2-ene-1,2,3-tricarboxylate + Water  (cytosol)
   Genes: WP_003952596.1 or ECC34666_RS21430

5. 2-methylisocitrate dehydratase, EC 4.2.1.99
   (Z)-but-2-ene-1,2,3-tricarboxylate + Water -> (2S,3R)-3-hydroxybutane-1,2,3-tricarboxylate  (cytosol)

6. methylisocitrate lyase, EC 4.1.3.30
   (2S,3R)-3-hydroxybutane-1,2,3-tricarboxylate <-> Pyruvate + Succinate  (cytosol)
   Genes: ECC34666_RS21440 or WP_000052202.1

7. Malonyl CoA pyruvate carboxytransferase
   Malonyl-CoA + Pyruvate <-> Acetyl-CoA + Oxaloacetate  (cytosol)
   Genes: ECC34666_RS00960

8. S 2 Methyl 3 oxopropanoyl CoA pyruvate carboxyltransferase
   (S)-methylmalonyl-CoA(5-) + Pyruvate <-> Oxaloacetate + Propanoyl-CoA  (cytosol)
   Genes: ECC34666_RS00960

9. Propanoyl-CoA:acetyl-CoA C-acyltransferase
   choloyl-CoA(4-) + Propanoyl-CoA <-> 3alpha,7alpha,12alpha-trihydroxy-24-oxo-5beta-cholestan-26-oyl-CoA(4-) + Coenzyme A  (cytosol)
   Genes: WP_001361018.1 or ECC34666_RS21390

10. Phosphate acetyltransferase, EC 2.3.1.8
   hydrogenphosphate + Propanoyl-CoA -> Coenzyme A + Propanoyl phosphate  (cytosol)
   Genes: WP_003956694.1 or ECC34666_RS10915

11. Propionate kinase, EC 2.7.2.1
   ADP + Propanoyl phosphate <-> ATP + Propionate  (cytosol)
   Genes: (ECC34666_RS10920 or ECC34666_RS06840 or WP_000095707.1) or (ECC34666_RS06840 or WP_001297162.1) or (WP_001297162.1 or ECC34666_RS06840)

12. Acetate Coenzyme A Ligase (ADP-Forming), EC 6.2.1.13
   ATP + Coenzyme A + Propionate -> ADP + hydrogenphosphate + Propanoyl-CoA  (cytosol)
   Genes: ECC34666_RS21425 and (ECC34666_RS01950 or WP_000078239.1)

13. Acetyl Coenzyme A Synthase (Propionate), EC 6.2.1.17
   ATP + Coenzyme A + Propionate -> AMP + Propanoyl-CoA + Diphosphate  (cytosol)
   Genes: ECC34666_RS21425

14. 3-Hydroxypropionate Dehydrogenase, EC 1.1.1.59
   3-hydroxypropionate + Nicotinamide adenine dinucleotide <-> proton + 3-oxopropanoate + Nicotinamide adenine dinucleotide - reduced  (cytosol)
   Genes: ECC34666_RS14760

15. 3-Oxopropanoate:NADP+ oxidoreductase (decarboxylating, CoA-acetylating)
   Coenzyme A + 3-oxopropanoate + Nicotinamide adenine dinucleotide phosphate <-> proton + Malonyl-CoA + Nicotinamide adenine dinucleotide phosphate - reduced  (cytosol)
   Genes: WP_001374335.1 or WP_001375360.1 or ECC34666_RS05260

16. Acetoacetyl Coenzyme A:Acetate Coa-Transferase, EC 6.2.1.16
   Acetoacetate + ATP + Coenzyme A -> Acetoacetyl-CoA + AMP + Diphosphate  (cytosol)
   Genes: (ECC34666_RS13315 or WP_032181071.1 or ECC34666_RS07510) and unknown gene

17. Methylmalonyl-CoA mutase, EC 5.4.99.2
   Succinyl-CoA <-> (R)-methylmalonyl-CoA(5-)  (cytosol)
   Genes: WP_003957511.1 or ECC34666_RS07855

Genes: ECC34666_RS04265, ECC34666_RS14760, ECC34666_RS13315, WP_032181071.1, ECC34666_RS07510, ECC34666_RS21425, ECC34666_RS01950, WP_000078239.1, ECC34666_RS00960, WP_003952596.1, ECC34666_RS21430, ECC34666_RS21440, WP_000052202.1, ECC34666_RS21435, WP_001285909.1, ECC34666_RS02270, WP_003957511.1, ECC34666_RS07855, WP_001374335.1, WP_001375360.1, ECC34666_RS05260, ECC34666_RS30570, ECC34666_RS02560, ECC34666_RS06850, ECC34666_RS19040, ECC34666_RS18510, ECC34666_RS10920, ECC34666_RS06840, WP_000095707.1, WP_001297162.1, WP_001361018.1, ECC34666_RS21390, WP_003956694.1, ECC34666_RS10915